modelSCE_Insulin (edkerk/pcSecYeastSpecies): Reactions with no subsystem (part 20 of 132)
Organism: Saccharomyces cerevisiae S288C
21258 reactions and 874 genes.

3500. PE (1-16:1, 2-16:1) diacylglycerol (1-16:1, 2-18:1) acyltransferase, ER membrane (r_2925_fwd)
   diglyceride (1-16:1, 2-18:1) + phosphatidylethanolamine (1-16:1, 2-16:1) → triglyceride (1-16:1, 2-18:1, 3-16:1) + 1-acylglycerophosphoethanolamine (16:1)  (endoplasmic reticulum membrane)
   Genes: LRO1 [YNR008W]

3501. PC (1-18:1, 2-16:1) diacylglycerol (1-16:1, 2-18:1) acyltransferase, ER membrane (r_2991_rvs)
   triglyceride (1-16:1, 2-18:1, 3-16:1) + 1-acylglycerophosphocholine (18:1) → diglyceride (1-16:1, 2-18:1) + phosphatidylcholine (1-18:1, 2-16:1)  (endoplasmic reticulum membrane)
   Genes: LRO1 [YNR008W]

3502. PE (1-18:0, 2-16:1) diacylglycerol (1-16:1, 2-18:1) acyltransferase, ER membrane (r_2926_fwd)
   diglyceride (1-16:1, 2-18:1) + phosphatidylethanolamine (1-18:0, 2-16:1) → triglyceride (1-16:1, 2-18:1, 3-16:1) + 1-acylglycerophosphoethanolamine (18:0)  (endoplasmic reticulum membrane)
   Genes: LRO1 [YNR008W]

3503. PE (1-18:1, 2-16:1) diacylglycerol (1-16:1, 2-18:1) acyltransferase, ER membrane (r_2927_fwd)
   diglyceride (1-16:1, 2-18:1) + phosphatidylethanolamine (1-18:1, 2-16:1) → triglyceride (1-16:1, 2-18:1, 3-16:1) + 1-acylglycerophosphoethanolamine (18:1)  (endoplasmic reticulum membrane)
   Genes: LRO1 [YNR008W]

3504. PE (1-16:0, 2-18:1) diacylglycerol (1-16:1, 2-18:1) acyltransferase, ER membrane (r_2928_fwd)
   diglyceride (1-16:1, 2-18:1) + phosphatidylethanolamine (1-16:0, 2-18:1) → triglyceride (1-16:1, 2-18:1, 3-18:1) + 1-acylglycerophosphoethanolamine (16:0)  (endoplasmic reticulum membrane)
   Genes: LRO1 [YNR008W]

3505. PC (1-16:0, 2-18:1) diacylglycerol (1-16:1, 2-18:1) acyltransferase, ER membrane (r_2992_rvs)
   triglyceride (1-16:1, 2-18:1, 3-18:1) + 1-acylglycerophosphocholine (16:0) → diglyceride (1-16:1, 2-18:1) + phosphatidylcholine (1-16:0, 2-18:1)  (endoplasmic reticulum membrane)
   Genes: LRO1 [YNR008W]

3506. PE (1-16:1, 2-18:1) diacylglycerol (1-16:1, 2-18:1) acyltransferase, ER membrane (r_2929_fwd)
   diglyceride (1-16:1, 2-18:1) + phosphatidylethanolamine (1-16:1, 2-18:1) → triglyceride (1-16:1, 2-18:1, 3-18:1) + 1-acylglycerophosphoethanolamine (16:1)  (endoplasmic reticulum membrane)
   Genes: LRO1 [YNR008W]

3507. PC (1-16:1, 2-18:1) diacylglycerol (1-16:1, 2-18:1) acyltransferase, ER membrane (r_2993_rvs)
   triglyceride (1-16:1, 2-18:1, 3-18:1) + 1-acylglycerophosphocholine (16:1) → diglyceride (1-16:1, 2-18:1) + phosphatidylcholine (1-16:1, 2-18:1)  (endoplasmic reticulum membrane)
   Genes: LRO1 [YNR008W]

3508. PE (1-18:0, 2-18:1) diacylglycerol (1-16:1, 2-18:1) acyltransferase, ER membrane (r_2930_fwd)
   diglyceride (1-16:1, 2-18:1) + phosphatidylethanolamine (1-18:0, 2-18:1) → triglyceride (1-16:1, 2-18:1, 3-18:1) + 1-acylglycerophosphoethanolamine (18:0)  (endoplasmic reticulum membrane)
   Genes: LRO1 [YNR008W]

3509. PC (1-18:0, 2-18:1) diacylglycerol (1-16:1, 2-18:1) acyltransferase, ER membrane (r_2994_rvs)
   triglyceride (1-16:1, 2-18:1, 3-18:1) + 1-acylglycerophosphocholine (18:0) → diglyceride (1-16:1, 2-18:1) + phosphatidylcholine (1-18:0, 2-18:1)  (endoplasmic reticulum membrane)
   Genes: LRO1 [YNR008W]

3510. PE (1-18:1, 2-18:1) diacylglycerol (1-16:1, 2-18:1) acyltransferase, ER membrane (r_2931_fwd)
   diglyceride (1-16:1, 2-18:1) + phosphatidylethanolamine (1-18:1, 2-18:1) → triglyceride (1-16:1, 2-18:1, 3-18:1) + 1-acylglycerophosphoethanolamine (18:1)  (endoplasmic reticulum membrane)
   Genes: LRO1 [YNR008W]

3511. PC (1-18:1, 2-18:1) diacylglycerol (1-16:1, 2-18:1) acyltransferase, ER membrane (r_2995_rvs)
   triglyceride (1-16:1, 2-18:1, 3-18:1) + 1-acylglycerophosphocholine (18:1) → diglyceride (1-16:1, 2-18:1) + phosphatidylcholine (1-18:1, 2-18:1)  (endoplasmic reticulum membrane)
   Genes: LRO1 [YNR008W]

3512. PC (1-16:0, 2-16:1) diacylglycerol (1-16:1, 2-18:1) acyltransferase, ER membrane (r_2988_fwd)
   diglyceride (1-16:1, 2-18:1) + phosphatidylcholine (1-16:0, 2-16:1) → triglyceride (1-16:1, 2-18:1, 3-16:1) + 1-acylglycerophosphocholine (16:0)  (endoplasmic reticulum membrane)
   Genes: LRO1 [YNR008W]

3513. PC (1-16:0, 2-16:1) diacylglycerol (1-18:0, 2-18:1) acyltransferase, ER membrane (r_2996_rvs)
   triglyceride (1-18:0, 2-18:1, 3-16:1) + 1-acylglycerophosphocholine (16:0) → diglyceride (1-18:0, 2-18:1) + phosphatidylcholine (1-16:0, 2-16:1)  (endoplasmic reticulum membrane)
   Genes: LRO1 [YNR008W]

3514. cholinephosphotransferase (1-18:0, 2-18:1), ER membrane (r_2534_2)
   diglyceride (1-18:0, 2-18:1) + CDP-choline → H+ + CMP + phosphatidylcholine (1-18:0, 2-18:1)  (endoplasmic reticulum membrane)
   Genes: CPT1 [YNL130C]

3515. PC (1-18:0, 2-18:1) diacylglycerol (1-18:0, 2-16:1) acyltransferase, ER membrane (r_2970_fwd)
   diglyceride (1-18:0, 2-16:1) + phosphatidylcholine (1-18:0, 2-18:1) → triglyceride (1-18:0, 2-16:1, 3-18:1) + 1-acylglycerophosphocholine (18:0)  (endoplasmic reticulum membrane)
   Genes: LRO1 [YNR008W]

3516. PC (1-18:0, 2-16:1) diacylglycerol (1-18:0, 2-18:1) acyltransferase, ER membrane (r_2998_rvs)
   triglyceride (1-18:0, 2-18:1, 3-16:1) + 1-acylglycerophosphocholine (18:0) → diglyceride (1-18:0, 2-18:1) + phosphatidylcholine (1-18:0, 2-16:1)  (endoplasmic reticulum membrane)
   Genes: LRO1 [YNR008W]

3517. PE (1-16:0, 2-16:1) diacylglycerol (1-18:0, 2-18:1) acyltransferase, ER membrane (r_2932_fwd)
   diglyceride (1-18:0, 2-18:1) + phosphatidylethanolamine (1-16:0, 2-16:1) → triglyceride (1-18:0, 2-18:1, 3-16:1) + 1-acylglycerophosphoethanolamine (16:0)  (endoplasmic reticulum membrane)
   Genes: LRO1 [YNR008W]

3518. PC (1-16:1, 2-16:1) diacylglycerol (1-18:0, 2-18:1) acyltransferase, ER membrane (r_2997_rvs)
   triglyceride (1-18:0, 2-18:1, 3-16:1) + 1-acylglycerophosphocholine (16:1) → diglyceride (1-18:0, 2-18:1) + phosphatidylcholine (1-16:1, 2-16:1)  (endoplasmic reticulum membrane)
   Genes: LRO1 [YNR008W]

3519. PE (1-16:1, 2-16:1) diacylglycerol (1-18:0, 2-18:1) acyltransferase, ER membrane (r_2933_fwd)
   diglyceride (1-18:0, 2-18:1) + phosphatidylethanolamine (1-16:1, 2-16:1) → triglyceride (1-18:0, 2-18:1, 3-16:1) + 1-acylglycerophosphoethanolamine (16:1)  (endoplasmic reticulum membrane)
   Genes: LRO1 [YNR008W]

3520. PC (1-18:1, 2-16:1) diacylglycerol (1-18:0, 2-18:1) acyltransferase, ER membrane (r_2999_rvs)
   triglyceride (1-18:0, 2-18:1, 3-16:1) + 1-acylglycerophosphocholine (18:1) → diglyceride (1-18:0, 2-18:1) + phosphatidylcholine (1-18:1, 2-16:1)  (endoplasmic reticulum membrane)
   Genes: LRO1 [YNR008W]

3521. PE (1-18:0, 2-16:1) diacylglycerol (1-18:0, 2-18:1) acyltransferase, ER membrane (r_2934_fwd)
   diglyceride (1-18:0, 2-18:1) + phosphatidylethanolamine (1-18:0, 2-16:1) → triglyceride (1-18:0, 2-18:1, 3-16:1) + 1-acylglycerophosphoethanolamine (18:0)  (endoplasmic reticulum membrane)
   Genes: LRO1 [YNR008W]

3522. PE (1-18:1, 2-16:1) diacylglycerol (1-18:0, 2-18:1) acyltransferase, ER membrane (r_2935_fwd)
   diglyceride (1-18:0, 2-18:1) + phosphatidylethanolamine (1-18:1, 2-16:1) → triglyceride (1-18:0, 2-18:1, 3-16:1) + 1-acylglycerophosphoethanolamine (18:1)  (endoplasmic reticulum membrane)
   Genes: LRO1 [YNR008W]

3523. PE (1-16:0, 2-18:1) diacylglycerol (1-18:0, 2-18:1) acyltransferase, ER membrane (r_2936_fwd)
   diglyceride (1-18:0, 2-18:1) + phosphatidylethanolamine (1-16:0, 2-18:1) → triglyceride (1-18:0, 2-18:1, 3-18:1) + 1-acylglycerophosphoethanolamine (16:0)  (endoplasmic reticulum membrane)
   Genes: LRO1 [YNR008W]

3524. PC (1-16:0, 2-18:1) diacylglycerol (1-18:0, 2-18:1) acyltransferase, ER membrane (r_3000_rvs)
   triglyceride (1-18:0, 2-18:1, 3-18:1) + 1-acylglycerophosphocholine (16:0) → diglyceride (1-18:0, 2-18:1) + phosphatidylcholine (1-16:0, 2-18:1)  (endoplasmic reticulum membrane)
   Genes: LRO1 [YNR008W]

3525. PE (1-16:1, 2-18:1) diacylglycerol (1-18:0, 2-18:1) acyltransferase, ER membrane (r_2937_fwd)
   diglyceride (1-18:0, 2-18:1) + phosphatidylethanolamine (1-16:1, 2-18:1) → triglyceride (1-18:0, 2-18:1, 3-18:1) + 1-acylglycerophosphoethanolamine (16:1)  (endoplasmic reticulum membrane)
   Genes: LRO1 [YNR008W]

3526. PC (1-16:1, 2-18:1) diacylglycerol (1-18:0, 2-18:1) acyltransferase, ER membrane (r_3001_rvs)
   triglyceride (1-18:0, 2-18:1, 3-18:1) + 1-acylglycerophosphocholine (16:1) → diglyceride (1-18:0, 2-18:1) + phosphatidylcholine (1-16:1, 2-18:1)  (endoplasmic reticulum membrane)
   Genes: LRO1 [YNR008W]

3527. PE (1-18:0, 2-18:1) diacylglycerol (1-18:0, 2-18:1) acyltransferase, ER membrane (r_2938_fwd)
   diglyceride (1-18:0, 2-18:1) + phosphatidylethanolamine (1-18:0, 2-18:1) → triglyceride (1-18:0, 2-18:1, 3-18:1) + 1-acylglycerophosphoethanolamine (18:0)  (endoplasmic reticulum membrane)
   Genes: LRO1 [YNR008W]

3528. PC (1-18:0, 2-18:1) diacylglycerol (1-18:0, 2-18:1) acyltransferase, ER membrane (r_3002_rvs)
   triglyceride (1-18:0, 2-18:1, 3-18:1) + 1-acylglycerophosphocholine (18:0) → diglyceride (1-18:0, 2-18:1) + phosphatidylcholine (1-18:0, 2-18:1)  (endoplasmic reticulum membrane)
   Genes: LRO1 [YNR008W]

3529. PE (1-18:1, 2-18:1) diacylglycerol (1-18:0, 2-18:1) acyltransferase, ER membrane (r_2939_fwd)
   diglyceride (1-18:0, 2-18:1) + phosphatidylethanolamine (1-18:1, 2-18:1) → triglyceride (1-18:0, 2-18:1, 3-18:1) + 1-acylglycerophosphoethanolamine (18:1)  (endoplasmic reticulum membrane)
   Genes: LRO1 [YNR008W]

3530. PC (1-18:1, 2-18:1) diacylglycerol (1-18:0, 2-18:1) acyltransferase, ER membrane (r_3003_rvs)
   triglyceride (1-18:0, 2-18:1, 3-18:1) + 1-acylglycerophosphocholine (18:1) → diglyceride (1-18:0, 2-18:1) + phosphatidylcholine (1-18:1, 2-18:1)  (endoplasmic reticulum membrane)
   Genes: LRO1 [YNR008W]

3531. PC (1-16:0, 2-16:1) diacylglycerol (1-18:0, 2-18:1) acyltransferase, ER membrane (r_2996_fwd)
   diglyceride (1-18:0, 2-18:1) + phosphatidylcholine (1-16:0, 2-16:1) → triglyceride (1-18:0, 2-18:1, 3-16:1) + 1-acylglycerophosphocholine (16:0)  (endoplasmic reticulum membrane)
   Genes: LRO1 [YNR008W]

3532. PC (1-16:0, 2-16:1) diacylglycerol (1-18:1, 2-18:1) acyltransferase, ER membrane (r_3004_rvs)
   triglyceride (1-18:1, 2-18:1, 3-16:1) + 1-acylglycerophosphocholine (16:0) → diglyceride (1-18:1, 2-18:1) + phosphatidylcholine (1-16:0, 2-16:1)  (endoplasmic reticulum membrane)
   Genes: LRO1 [YNR008W]

3533. cholinephosphotransferase (1-18:1, 2-18:1), ER membrane (r_2535_2)
   diglyceride (1-18:1, 2-18:1) + CDP-choline → H+ + CMP + phosphatidylcholine (1-18:1, 2-18:1)  (endoplasmic reticulum membrane)
   Genes: CPT1 [YNL130C]

3534. PC (1-18:1, 2-18:1) diacylglycerol (1-18:0, 2-16:1) acyltransferase, ER membrane (r_2971_fwd)
   diglyceride (1-18:0, 2-16:1) + phosphatidylcholine (1-18:1, 2-18:1) → triglyceride (1-18:0, 2-16:1, 3-18:1) + 1-acylglycerophosphocholine (18:1)  (endoplasmic reticulum membrane)
   Genes: LRO1 [YNR008W]

3535. PC (1-18:1, 2-16:1) diacylglycerol (1-18:1, 2-18:1) acyltransferase, ER membrane (r_3007_rvs)
   triglyceride (1-18:1, 2-18:1, 3-16:1) + 1-acylglycerophosphocholine (18:1) → diglyceride (1-18:1, 2-18:1) + phosphatidylcholine (1-18:1, 2-16:1)  (endoplasmic reticulum membrane)
   Genes: LRO1 [YNR008W]

3536. PE (1-16:0, 2-16:1) diacylglycerol (1-18:1, 2-18:1) acyltransferase, ER membrane (r_2940_fwd)
   diglyceride (1-18:1, 2-18:1) + phosphatidylethanolamine (1-16:0, 2-16:1) → triglyceride (1-18:1, 2-18:1, 3-16:1) + 1-acylglycerophosphoethanolamine (16:0)  (endoplasmic reticulum membrane)
   Genes: LRO1 [YNR008W]

3537. PC (1-16:1, 2-16:1) diacylglycerol (1-18:1, 2-18:1) acyltransferase, ER membrane (r_3005_rvs)
   triglyceride (1-18:1, 2-18:1, 3-16:1) + 1-acylglycerophosphocholine (16:1) → diglyceride (1-18:1, 2-18:1) + phosphatidylcholine (1-16:1, 2-16:1)  (endoplasmic reticulum membrane)
   Genes: LRO1 [YNR008W]

3538. PE (1-16:1, 2-16:1) diacylglycerol (1-18:1, 2-18:1) acyltransferase, ER membrane (r_2941_fwd)
   diglyceride (1-18:1, 2-18:1) + phosphatidylethanolamine (1-16:1, 2-16:1) → triglyceride (1-18:1, 2-18:1, 3-16:1) + 1-acylglycerophosphoethanolamine (16:1)  (endoplasmic reticulum membrane)
   Genes: LRO1 [YNR008W]

3539. PC (1-18:0, 2-16:1) diacylglycerol (1-18:1, 2-18:1) acyltransferase, ER membrane (r_3006_rvs)
   triglyceride (1-18:1, 2-18:1, 3-16:1) + 1-acylglycerophosphocholine (18:0) → diglyceride (1-18:1, 2-18:1) + phosphatidylcholine (1-18:0, 2-16:1)  (endoplasmic reticulum membrane)
   Genes: LRO1 [YNR008W]

3540. PE (1-18:0, 2-16:1) diacylglycerol (1-18:1, 2-18:1) acyltransferase, ER membrane (r_2942_fwd)
   diglyceride (1-18:1, 2-18:1) + phosphatidylethanolamine (1-18:0, 2-16:1) → triglyceride (1-18:1, 2-18:1, 3-16:1) + 1-acylglycerophosphoethanolamine (18:0)  (endoplasmic reticulum membrane)
   Genes: LRO1 [YNR008W]

3541. PE (1-18:1, 2-16:1) diacylglycerol (1-18:1, 2-18:1) acyltransferase, ER membrane (r_2943_fwd)
   diglyceride (1-18:1, 2-18:1) + phosphatidylethanolamine (1-18:1, 2-16:1) → triglyceride (1-18:1, 2-18:1, 3-16:1) + 1-acylglycerophosphoethanolamine (18:1)  (endoplasmic reticulum membrane)
   Genes: LRO1 [YNR008W]

3542. PE (1-16:0, 2-18:1) diacylglycerol (1-18:1, 2-18:1) acyltransferase, ER membrane (r_2944_fwd)
   diglyceride (1-18:1, 2-18:1) + phosphatidylethanolamine (1-16:0, 2-18:1) → triglyceride (1-18:1, 2-18:1, 3-18:1) + 1-acylglycerophosphoethanolamine (16:0)  (endoplasmic reticulum membrane)
   Genes: LRO1 [YNR008W]

3543. PC (1-16:0, 2-18:1) diacylglycerol (1-18:1, 2-18:1) acyltransferase, ER membrane (r_3008_rvs)
   triglyceride (1-18:1, 2-18:1, 3-18:1) + 1-acylglycerophosphocholine (16:0) → diglyceride (1-18:1, 2-18:1) + phosphatidylcholine (1-16:0, 2-18:1)  (endoplasmic reticulum membrane)
   Genes: LRO1 [YNR008W]

3544. PE (1-16:1, 2-18:1) diacylglycerol (1-18:1, 2-18:1) acyltransferase, ER membrane (r_2945_fwd)
   diglyceride (1-18:1, 2-18:1) + phosphatidylethanolamine (1-16:1, 2-18:1) → triglyceride (1-18:1, 2-18:1, 3-18:1) + 1-acylglycerophosphoethanolamine (16:1)  (endoplasmic reticulum membrane)
   Genes: LRO1 [YNR008W]

3545. PC (1-16:1, 2-18:1) diacylglycerol (1-18:1, 2-18:1) acyltransferase, ER membrane (r_3009_rvs)
   triglyceride (1-18:1, 2-18:1, 3-18:1) + 1-acylglycerophosphocholine (16:1) → diglyceride (1-18:1, 2-18:1) + phosphatidylcholine (1-16:1, 2-18:1)  (endoplasmic reticulum membrane)
   Genes: LRO1 [YNR008W]

3546. PE (1-18:0, 2-18:1) diacylglycerol (1-18:1, 2-18:1) acyltransferase, ER membrane (r_2946_fwd)
   diglyceride (1-18:1, 2-18:1) + phosphatidylethanolamine (1-18:0, 2-18:1) → triglyceride (1-18:1, 2-18:1, 3-18:1) + 1-acylglycerophosphoethanolamine (18:0)  (endoplasmic reticulum membrane)
   Genes: LRO1 [YNR008W]

3547. PC (1-18:0, 2-18:1) diacylglycerol (1-18:1, 2-18:1) acyltransferase, ER membrane (r_3010_rvs)
   triglyceride (1-18:1, 2-18:1, 3-18:1) + 1-acylglycerophosphocholine (18:0) → diglyceride (1-18:1, 2-18:1) + phosphatidylcholine (1-18:0, 2-18:1)  (endoplasmic reticulum membrane)
   Genes: LRO1 [YNR008W]

3548. PE (1-18:1, 2-18:1) diacylglycerol (1-18:1, 2-18:1) acyltransferase, ER membrane (r_2947_fwd)
   diglyceride (1-18:1, 2-18:1) + phosphatidylethanolamine (1-18:1, 2-18:1) → triglyceride (1-18:1, 2-18:1, 3-18:1) + 1-acylglycerophosphoethanolamine (18:1)  (endoplasmic reticulum membrane)
   Genes: LRO1 [YNR008W]

3549. PC (1-18:1, 2-18:1) diacylglycerol (1-18:1, 2-18:1) acyltransferase, ER membrane (r_3011_rvs)
   triglyceride (1-18:1, 2-18:1, 3-18:1) + 1-acylglycerophosphocholine (18:1) → diglyceride (1-18:1, 2-18:1) + phosphatidylcholine (1-18:1, 2-18:1)  (endoplasmic reticulum membrane)
   Genes: LRO1 [YNR008W]

3550. PC (1-16:0, 2-16:1) diacylglycerol (1-18:1, 2-18:1) acyltransferase, ER membrane (r_3004_fwd)
   diglyceride (1-18:1, 2-18:1) + phosphatidylcholine (1-16:0, 2-16:1) → triglyceride (1-18:1, 2-18:1, 3-16:1) + 1-acylglycerophosphocholine (16:0)  (endoplasmic reticulum membrane)
   Genes: LRO1 [YNR008W]

3551. LPC phospholipase B (16:0), ER membrane (r_3030)
   H2O + 1-acylglycerophosphocholine (16:0) → H+ + palmitate + sn-glycero-3-phosphocholine  (endoplasmic reticulum membrane)
   Genes: NTE1 [YML059C]

3552. fatty-acid--CoA ligase (hexadecanoate), ER membrane (r_2196_1_fwd)
   CoA + ATP + palmitate → palmitoyl-CoA + AMP + diphosphate  (endoplasmic reticulum membrane)
   Genes: FAA4 [YMR246W]

3553. elongase II (3-oxooctadecanoyl-CoA) (r_2156)
   malonyl-CoA + H+ + palmitoyl-CoA → CoA + CO2 + 3-oxooctadecanoyl-CoA  (endoplasmic reticulum membrane)
   Genes: ELO2 [YCR034W]

3554. B-ketoacyl-CoA reductase (3-hydroxyoctadecanoyl-CoA) (r_2163)
   H+ + 3-oxooctadecanoyl-CoA + NADPH → NADP(+) + 3-hydroxyoctadecanoyl-CoA  (endoplasmic reticulum membrane)
   Genes: IFA38 [YBR159W]

3555. B-hydroxyacyl-CoA dehydratase (trans-octadec-2-enoyl-CoA) (r_2170_fwd)
   3-hydroxyoctadecanoyl-CoA → H2O + trans-octadec-2-enoyl-CoA  (endoplasmic reticulum membrane)
   Genes: PHS1 [YJL097W]

3556. B-hydroxyacyl-CoA dehydratase (trans-octadec-2-enoyl-CoA) (r_2170_rvs)
   H2O + trans-octadec-2-enoyl-CoA → 3-hydroxyoctadecanoyl-CoA  (endoplasmic reticulum membrane)
   Genes: PHS1 [YJL097W]

3557. trans-2-enoyl-CoA reductase (n-C18:0CoA) (r_2177)
   H+ + NADPH + trans-octadec-2-enoyl-CoA → stearoyl-CoA + NADP(+)  (endoplasmic reticulum membrane)
   Genes: TSC13 [YDL015C]

3558. fatty-acid--CoA ligase (octadecanoate), ER membrane (r_2198_1_rvs)
   stearoyl-CoA + AMP + diphosphate → CoA + ATP + stearate  (endoplasmic reticulum membrane)
   Genes: FAA4 [YMR246W]

3559. fatty-acid--CoA ligase (octadecanoate), ER membrane (r_2198_1_fwd)
   CoA + ATP + stearate → stearoyl-CoA + AMP + diphosphate  (endoplasmic reticulum membrane)
   Genes: FAA4 [YMR246W]

3560. fatty-acid--CoA ligase (octadecanoate), ER membrane (r_2198_2_rvs)
   stearoyl-CoA + AMP + diphosphate → CoA + ATP + stearate  (endoplasmic reticulum membrane)
   Genes: FAA1 [YOR317W]

3561. fatty-acid--CoA ligase (octadecanoate), ER membrane (r_2198_2_fwd)
   CoA + ATP + stearate → stearoyl-CoA + AMP + diphosphate  (endoplasmic reticulum membrane)
   Genes: FAA1 [YOR317W]

3562. glycerol-3-phosphate acyltransferase (18:0), ER membrane (r_2310)
   stearoyl-CoA + glycerol 3-phosphate → CoA + 1-acyl-sn-glycerol 3-phosphate (18:0)  (endoplasmic reticulum membrane)
   Genes: GPT2 [YKR067W]

3563. 1-acyl-sn-glycerol-3-phosphate acyltransferase (1-18:0, 2-16:1), ER membrane (r_2336)
   palmitoleoyl-CoA(4-) + 1-acyl-sn-glycerol 3-phosphate (18:0) → CoA + phosphatidate (1-18:0, 2-16:1)  (endoplasmic reticulum membrane)
   Genes: ALE1 [YOR175C]

3564. CDP-diacylglycerol synthase (1-18:0, 2-16:1), ER membrane (r_2434_fwd)
   H+ + phosphatidate (1-18:0, 2-16:1) + CTP → diphosphate + CDP-diacylglycerol (1-18:0, 2-16:1)  (endoplasmic reticulum membrane)
   Genes: CDS1 [YBR029C]

3565. CDP-diacylglycerol synthase (1-18:0, 2-16:1), ER membrane (r_2434_rvs)
   diphosphate + CDP-diacylglycerol (1-18:0, 2-16:1) → H+ + phosphatidate (1-18:0, 2-16:1) + CTP  (endoplasmic reticulum membrane)
   Genes: CDS1 [YBR029C]

3566. CDP-diacylglycerol synthase (1-16:1, 2-16:1), ER membrane (r_2433_fwd)
   H+ + phosphatidate (1-16:1, 2-16:1) + CTP → diphosphate + CDP-diacylglycerol (1-16:1, 2-16:1)  (endoplasmic reticulum membrane)
   Genes: CDS1 [YBR029C]

3567. CDP-diacylglycerol synthase (1-16:1, 2-16:1), ER membrane (r_2433_rvs)
   diphosphate + CDP-diacylglycerol (1-16:1, 2-16:1) → H+ + phosphatidate (1-16:1, 2-16:1) + CTP  (endoplasmic reticulum membrane)
   Genes: CDS1 [YBR029C]

3568. CDP-diacylglycerol synthase (1-16:0, 2-18:1), ER membrane (r_2436_fwd)
   H+ + phosphatidate (1-16:0, 2-18:1) + CTP → diphosphate + CDP-diacylglycerol (1-16:0, 2-18:1)  (endoplasmic reticulum membrane)
   Genes: CDS1 [YBR029C]

3569. CDP-diacylglycerol synthase (1-16:0, 2-18:1), ER membrane (r_2436_rvs)
   diphosphate + CDP-diacylglycerol (1-16:0, 2-18:1) → H+ + phosphatidate (1-16:0, 2-18:1) + CTP  (endoplasmic reticulum membrane)
   Genes: CDS1 [YBR029C]

3570. CDP-diacylglycerol synthase (1-16:1, 2-18:1), ER membrane (r_2437_fwd)
   H+ + phosphatidate (1-16:1, 2-18:1) + CTP → diphosphate + CDP-diacylglycerol (1-16:1, 2-18:1)  (endoplasmic reticulum membrane)
   Genes: CDS1 [YBR029C]

3571. CDP-diacylglycerol synthase (1-16:1, 2-18:1), ER membrane (r_2437_rvs)
   diphosphate + CDP-diacylglycerol (1-16:1, 2-18:1) → H+ + phosphatidate (1-16:1, 2-18:1) + CTP  (endoplasmic reticulum membrane)
   Genes: CDS1 [YBR029C]

3572. CDP-diacylglycerol synthase (1-18:0, 2-18:1), ER membrane (r_2438_fwd)
   H+ + phosphatidate (1-18:0, 2-18:1) + CTP → diphosphate + CDP-diacylglycerol (1-18:0, 2-18:1)  (endoplasmic reticulum membrane)
   Genes: CDS1 [YBR029C]

3573. CDP-diacylglycerol synthase (1-18:0, 2-18:1), ER membrane (r_2438_rvs)
   diphosphate + CDP-diacylglycerol (1-18:0, 2-18:1) → H+ + phosphatidate (1-18:0, 2-18:1) + CTP  (endoplasmic reticulum membrane)
   Genes: CDS1 [YBR029C]

3574. CDP-diacylglycerol synthase (1-18:1, 2-18:1), ER membrane (r_2439_fwd)
   H+ + phosphatidate (1-18:1, 2-18:1) + CTP → diphosphate + CDP-diacylglycerol (1-18:1, 2-18:1)  (endoplasmic reticulum membrane)
   Genes: CDS1 [YBR029C]

3575. CDP-diacylglycerol synthase (1-18:1, 2-18:1), ER membrane (r_2439_rvs)
   diphosphate + CDP-diacylglycerol (1-18:1, 2-18:1) → H+ + phosphatidate (1-18:1, 2-18:1) + CTP  (endoplasmic reticulum membrane)
   Genes: CDS1 [YBR029C]

3576. PS synthase (1-18:1, 2-18:1), ER membrane (r_2453)
   CDP-diacylglycerol (1-18:1, 2-18:1) + L-serine → H+ + CMP + phosphatidyl-L-serine (1-18:1, 2-18:1)  (endoplasmic reticulum membrane)
   Genes: CHO1 [YER026C]

3577. PI synthase (1-18:1, 2-18:1), ER membrane (r_2461)
   CDP-diacylglycerol (1-18:1, 2-18:1) + myo-inositol → H+ + CMP + 1-phosphatidyl-1D-myo-inositol (1-18:1, 2-18:1)  (endoplasmic reticulum membrane)
   Genes: PIS1 [YPR113W]

3578. PS synthase (1-18:0, 2-18:1), ER membrane (r_2452)
   CDP-diacylglycerol (1-18:0, 2-18:1) + L-serine → H+ + CMP + phosphatidyl-L-serine (1-18:0, 2-18:1)  (endoplasmic reticulum membrane)
   Genes: CHO1 [YER026C]

3579. PI synthase (1-18:0, 2-18:1), ER membrane (r_2460)
   CDP-diacylglycerol (1-18:0, 2-18:1) + myo-inositol → H+ + CMP + 1-phosphatidyl-1D-myo-inositol (1-18:0, 2-18:1)  (endoplasmic reticulum membrane)
   Genes: PIS1 [YPR113W]

3580. lysoPI acyltransferase (1-18:0, 2-18:1), ER membrane (r_2463_rvs)
   CoA + 1-phosphatidyl-1D-myo-inositol (1-18:0, 2-18:1) → stearoyl-CoA + sn-2-acyl-1-lysophosphatidylinositol (18:1)  (endoplasmic reticulum membrane)
   Genes: CST26 [YBR042C]

3581. dihydroxyacetone phosphate acyltransferase (18:0), ER membrane (r_2314)
   stearoyl-CoA + dihydroxyacetone phosphate → CoA + acylglycerone phosphate (18:0)  (endoplasmic reticulum membrane)
   Genes: GPT2 [YKR067W]

3582. acyl dhap reductase (18:0), ER membrane (r_2326)
   H+ + NADPH + acylglycerone phosphate (18:0) → NADP(+) + 1-acyl-sn-glycerol 3-phosphate (18:0)  (endoplasmic reticulum membrane)
   Genes: AYR1 [YIL124W]

3583. 1-acyl-sn-glycerol-3-phosphate acyltransferase (1-18:0, 2-18:1), ER membrane (r_2337_1)
   oleoyl-CoA + 1-acyl-sn-glycerol 3-phosphate (18:0) → CoA + phosphatidate (1-18:0, 2-18:1)  (endoplasmic reticulum membrane)
   Genes: SLC1 [YDL052C]

3584. 1-acyl-sn-glycerol-3-phosphate acyltransferase (1-18:0, 2-18:1), ER membrane (r_2337_2)
   oleoyl-CoA + 1-acyl-sn-glycerol 3-phosphate (18:0) → CoA + phosphatidate (1-18:0, 2-18:1)  (endoplasmic reticulum membrane)
   Genes: ALE1 [YOR175C]

3585. lysoPI acyltransferase (1-18:0, 2-16:1), ER membrane (r_2462_fwd)
   stearoyl-CoA + sn-2-acyl-1-lysophosphatidylinositol (16:1) → CoA + 1-phosphatidyl-1D-myo-inositol (1-18:0, 2-16:1)  (endoplasmic reticulum membrane)
   Genes: CST26 [YBR042C]

3586. lysoPI acyltransferase (1-18:0, 2-18:1), ER membrane (r_2463_fwd)
   stearoyl-CoA + sn-2-acyl-1-lysophosphatidylinositol (18:1) → CoA + 1-phosphatidyl-1D-myo-inositol (1-18:0, 2-18:1)  (endoplasmic reticulum membrane)
   Genes: CST26 [YBR042C]

3587. PS synthase (1-16:1, 2-18:1), ER membrane (r_2451)
   CDP-diacylglycerol (1-16:1, 2-18:1) + L-serine → H+ + CMP + phosphatidyl-L-serine (1-16:1, 2-18:1)  (endoplasmic reticulum membrane)
   Genes: CHO1 [YER026C]

3588. PI synthase (1-16:1, 2-18:1), ER membrane (r_2459)
   CDP-diacylglycerol (1-16:1, 2-18:1) + myo-inositol → H+ + CMP + 1-phosphatidyl-1D-myo-inositol (1-16:1, 2-18:1)  (endoplasmic reticulum membrane)
   Genes: PIS1 [YPR113W]

3589. PS synthase (1-16:0, 2-18:1), ER membrane (r_2450)
   CDP-diacylglycerol (1-16:0, 2-18:1) + L-serine → H+ + CMP + phosphatidyl-L-serine (1-16:0, 2-18:1)  (endoplasmic reticulum membrane)
   Genes: CHO1 [YER026C]

3590. PI synthase (1-16:0, 2-18:1), ER membrane (r_2458)
   CDP-diacylglycerol (1-16:0, 2-18:1) + myo-inositol → H+ + CMP + 1-phosphatidyl-1D-myo-inositol (1-16:0, 2-18:1)  (endoplasmic reticulum membrane)
   Genes: PIS1 [YPR113W]

3591. PS synthase (1-16:1, 2-16:1), ER membrane (r_2447)
   CDP-diacylglycerol (1-16:1, 2-16:1) + L-serine → H+ + CMP + phosphatidyl-L-serine (1-16:1, 2-16:1)  (endoplasmic reticulum membrane)
   Genes: CHO1 [YER026C]

3592. PI synthase (1-16:1, 2-16:1), ER membrane (r_2455)
   CDP-diacylglycerol (1-16:1, 2-16:1) + myo-inositol → H+ + CMP + 1-phosphatidyl-1D-myo-inositol (1-16:1, 2-16:1)  (endoplasmic reticulum membrane)
   Genes: PIS1 [YPR113W]

3593. PS synthase (1-18:0, 2-16:1), ER membrane (r_2448)
   CDP-diacylglycerol (1-18:0, 2-16:1) + L-serine → H+ + CMP + phosphatidyl-L-serine (1-18:0, 2-16:1)  (endoplasmic reticulum membrane)
   Genes: CHO1 [YER026C]

3594. PI synthase (1-18:0, 2-16:1), ER membrane (r_2456)
   CDP-diacylglycerol (1-18:0, 2-16:1) + myo-inositol → H+ + CMP + 1-phosphatidyl-1D-myo-inositol (1-18:0, 2-16:1)  (endoplasmic reticulum membrane)
   Genes: PIS1 [YPR113W]

3595. palmitoyl-CoA desaturase (n-C16:0CoA -> n-C16:1CoA), ER membrane (r_2182)
   H+ + palmitoyl-CoA + oxygen + NADH → palmitoleoyl-CoA(4-) + 2 H2O + NAD  (endoplasmic reticulum membrane)
   Genes: OLE1 [YGL055W]

3596. acyl-CoA:sterol acyltransferase (palmitoleoyl-CoA:episterol), ER membrane (r_0131_fwd)
   episterol + palmitoleoyl-CoA(4-) → CoA + episteryl palmitoleate  (endoplasmic reticulum membrane)
   Genes: ARE1 [YCR048W]

3597. acyl-CoA:sterol acyltransferase (palmitoleoyl-CoA:episterol), ER membrane (r_0131_rvs)
   CoA + episteryl palmitoleate → episterol + palmitoleoyl-CoA(4-)  (endoplasmic reticulum membrane)
   Genes: ARE1 [YCR048W]

3598. acyl-CoA:sterol acyltransferase (palmitoleoyl-CoA:ergosterol), ER membrane (r_0132_1_fwd)
   ergosterol + palmitoleoyl-CoA(4-) → CoA + ergosteryl palmitoleate  (endoplasmic reticulum membrane)
   Genes: ARE1 [YCR048W]

3599. acyl-CoA:sterol acyltransferase (palmitoleoyl-CoA:ergosterol), ER membrane (r_0132_1_rvs)
   CoA + ergosteryl palmitoleate → ergosterol + palmitoleoyl-CoA(4-)  (endoplasmic reticulum membrane)
   Genes: ARE1 [YCR048W]

3600. acyl-CoA:sterol acyltransferase (palmitoleoyl-CoA:ergosterol), ER membrane (r_0132_2_fwd)
   ergosterol + palmitoleoyl-CoA(4-) → CoA + ergosteryl palmitoleate  (endoplasmic reticulum membrane)
   Genes: ARE2 [YNR019W]

3601. acyl-CoA:sterol acyltransferase (palmitoleoyl-CoA:ergosterol), ER membrane (r_0132_2_rvs)
   CoA + ergosteryl palmitoleate → ergosterol + palmitoleoyl-CoA(4-)  (endoplasmic reticulum membrane)
   Genes: ARE2 [YNR019W]

3602. acyl-CoA:sterol acyltransferase (palmitoleoyl-CoA:fecosterol), ER membrane (r_0133_fwd)
   fecosterol + palmitoleoyl-CoA(4-) → CoA + fecosteryl palmitoleate  (endoplasmic reticulum membrane)
   Genes: ARE1 [YCR048W]

3603. acyl-CoA:sterol acyltransferase (palmitoleoyl-CoA:fecosterol), ER membrane (r_0133_rvs)
   CoA + fecosteryl palmitoleate → fecosterol + palmitoleoyl-CoA(4-)  (endoplasmic reticulum membrane)
   Genes: ARE1 [YCR048W]

3604. acyl-CoA:sterol acyltransferase (palmitoleoyl-CoA:lanosterol), ER membrane (r_0134_fwd)
   lanosterol + palmitoleoyl-CoA(4-) → CoA + lanosteryl palmitoleate  (endoplasmic reticulum membrane)
   Genes: ARE1 [YCR048W]

3605. acyl-CoA:sterol acyltransferase (palmitoleoyl-CoA:lanosterol), ER membrane (r_0134_rvs)
   CoA + lanosteryl palmitoleate → lanosterol + palmitoleoyl-CoA(4-)  (endoplasmic reticulum membrane)
   Genes: ARE1 [YCR048W]

3606. acyl-CoA:sterol acyltransferase (palmitoleoyl-CoA:zymosterol), ER membrane (r_0135_fwd)
   zymosterol + palmitoleoyl-CoA(4-) → CoA + zymosteryl palmitoleate  (endoplasmic reticulum membrane)
   Genes: ARE1 [YCR048W]

3607. acyl-CoA:sterol acyltransferase (palmitoleoyl-CoA:zymosterol), ER membrane (r_0135_rvs)
   CoA + zymosteryl palmitoleate → zymosterol + palmitoleoyl-CoA(4-)  (endoplasmic reticulum membrane)
   Genes: ARE1 [YCR048W]

3608. fatty-acid--CoA ligase (hexadecenoate), ER membrane (r_2197_1_rvs)
   palmitoleoyl-CoA(4-) + AMP + diphosphate → CoA + ATP + palmitoleate  (endoplasmic reticulum membrane)
   Genes: FAA4 [YMR246W]

3609. fatty-acid--CoA ligase (hexadecenoate), ER membrane (r_2197_1_fwd)
   CoA + ATP + palmitoleate → palmitoleoyl-CoA(4-) + AMP + diphosphate  (endoplasmic reticulum membrane)
   Genes: FAA4 [YMR246W]

3610. fatty-acid--CoA ligase (hexadecenoate), ER membrane (r_2197_2_rvs)
   palmitoleoyl-CoA(4-) + AMP + diphosphate → CoA + ATP + palmitoleate  (endoplasmic reticulum membrane)
   Genes: FAA1 [YOR317W]

3611. fatty-acid--CoA ligase (hexadecenoate), ER membrane (r_2197_2_fwd)
   CoA + ATP + palmitoleate → palmitoleoyl-CoA(4-) + AMP + diphosphate  (endoplasmic reticulum membrane)
   Genes: FAA1 [YOR317W]

3612. glycerol-3-phosphate acyltransferase (16:1), ER membrane (r_2309_1)
   palmitoleoyl-CoA(4-) + glycerol 3-phosphate → CoA + 1-acyl-sn-glycerol 3-phosphate (16:1)  (endoplasmic reticulum membrane)
   Genes: SCT1 [YBL011W]

3613. 1-acyl-sn-glycerol-3-phosphate acyltransferase (1-16:1, 2-16:1), ER membrane (r_2334)
   palmitoleoyl-CoA(4-) + 1-acyl-sn-glycerol 3-phosphate (16:1) → CoA + phosphatidate (1-16:1, 2-16:1)  (endoplasmic reticulum membrane)
   Genes: ALE1 [YOR175C]

3614. 1-acyl-sn-glycerol-3-phosphate acyltransferase (1-16:1, 2-18:1), ER membrane (r_2335_1)
   oleoyl-CoA + 1-acyl-sn-glycerol 3-phosphate (16:1) → CoA + phosphatidate (1-16:1, 2-18:1)  (endoplasmic reticulum membrane)
   Genes: SLC1 [YDL052C]

3615. 1-acyl-sn-glycerol-3-phosphate acyltransferase (1-16:1, 2-18:1), ER membrane (r_2335_2)
   oleoyl-CoA + 1-acyl-sn-glycerol 3-phosphate (16:1) → CoA + phosphatidate (1-16:1, 2-18:1)  (endoplasmic reticulum membrane)
   Genes: ALE1 [YOR175C]

3616. glycerol-3-phosphate acyltransferase (16:1), ER membrane (r_2309_2)
   palmitoleoyl-CoA(4-) + glycerol 3-phosphate → CoA + 1-acyl-sn-glycerol 3-phosphate (16:1)  (endoplasmic reticulum membrane)
   Genes: GPT2 [YKR067W]

3617. dihydroxyacetone phosphate acyltransferase (16:1), ER membrane (r_2313_1)
   palmitoleoyl-CoA(4-) + dihydroxyacetone phosphate → CoA + acylglycerone phosphate (16:1)  (endoplasmic reticulum membrane)
   Genes: SCT1 [YBL011W]

3618. acyl dhap reductase (16:1), ER membrane (r_2325)
   H+ + NADPH + acylglycerone phosphate (16:1) → NADP(+) + 1-acyl-sn-glycerol 3-phosphate (16:1)  (endoplasmic reticulum membrane)
   Genes: AYR1 [YIL124W]

3619. dihydroxyacetone phosphate acyltransferase (16:1), ER membrane (r_2313_2)
   palmitoleoyl-CoA(4-) + dihydroxyacetone phosphate → CoA + acylglycerone phosphate (16:1)  (endoplasmic reticulum membrane)
   Genes: GPT2 [YKR067W]

3620. 1-acyl-sn-glycerol-3-phosphate acyltransferase (1-16:0, 2-16:1), ER membrane (r_2332)
   palmitoleoyl-CoA(4-) + 1-acyl-sn-glycerol 3-phosphate (16:0) → CoA + phosphatidate (1-16:0, 2-16:1)  (endoplasmic reticulum membrane)
   Genes: ALE1 [YOR175C]

3621. fatty-acid--CoA ligase (hexadecanoate), ER membrane (r_2196_1_rvs)
   palmitoyl-CoA + AMP + diphosphate → CoA + ATP + palmitate  (endoplasmic reticulum membrane)
   Genes: FAA4 [YMR246W]

3622. fatty-acid--CoA ligase (hexadecanoate), ER membrane (r_2196_2_fwd)
   CoA + ATP + palmitate → palmitoyl-CoA + AMP + diphosphate  (endoplasmic reticulum membrane)
   Genes: FAA1 [YOR317W]

3623. fatty-acid--CoA ligase (hexadecanoate), ER membrane (r_2196_2_rvs)
   palmitoyl-CoA + AMP + diphosphate → CoA + ATP + palmitate  (endoplasmic reticulum membrane)
   Genes: FAA1 [YOR317W]

3624. glycerol-3-phosphate acyltransferase (16:0), ER membrane (r_2308_1)
   palmitoyl-CoA + glycerol 3-phosphate → CoA + 1-acyl-sn-glycerol 3-phosphate (16:0)  (endoplasmic reticulum membrane)
   Genes: SCT1 [YBL011W]

3625. 1-acyl-sn-glycerol-3-phosphate acyltransferase (1-16:0, 2-18:1), ER membrane (r_2333_1)
   oleoyl-CoA + 1-acyl-sn-glycerol 3-phosphate (16:0) → CoA + phosphatidate (1-16:0, 2-18:1)  (endoplasmic reticulum membrane)
   Genes: SLC1 [YDL052C]

3626. 1-acyl-sn-glycerol-3-phosphate acyltransferase (1-16:0, 2-18:1), ER membrane (r_2333_2)
   oleoyl-CoA + 1-acyl-sn-glycerol 3-phosphate (16:0) → CoA + phosphatidate (1-16:0, 2-18:1)  (endoplasmic reticulum membrane)
   Genes: ALE1 [YOR175C]

3627. glycerol-3-phosphate acyltransferase (16:0), ER membrane (r_2308_2)
   palmitoyl-CoA + glycerol 3-phosphate → CoA + 1-acyl-sn-glycerol 3-phosphate (16:0)  (endoplasmic reticulum membrane)
   Genes: GPT2 [YKR067W]

3628. dihydroxyacetone phosphate acyltransferase (16:0), ER membrane (r_2312_1)
   palmitoyl-CoA + dihydroxyacetone phosphate → CoA + acylglycerone phosphate (16:0)  (endoplasmic reticulum membrane)
   Genes: SCT1 [YBL011W]

3629. acyl dhap reductase (16:0), ER membrane (r_2324)
   H+ + NADPH + acylglycerone phosphate (16:0) → NADP(+) + 1-acyl-sn-glycerol 3-phosphate (16:0)  (endoplasmic reticulum membrane)
   Genes: AYR1 [YIL124W]

3630. dihydroxyacetone phosphate acyltransferase (16:0), ER membrane (r_2312_2)
   palmitoyl-CoA + dihydroxyacetone phosphate → CoA + acylglycerone phosphate (16:0)  (endoplasmic reticulum membrane)
   Genes: GPT2 [YKR067W]

3631. PC (1-16:1, 2-16:1) diacylglycerol (1-18:1, 2-18:1) acyltransferase, ER membrane (r_3005_fwd)
   diglyceride (1-18:1, 2-18:1) + phosphatidylcholine (1-16:1, 2-16:1) → triglyceride (1-18:1, 2-18:1, 3-16:1) + 1-acylglycerophosphocholine (16:1)  (endoplasmic reticulum membrane)
   Genes: LRO1 [YNR008W]

3632. LPC phospholipase B (16:1), ER membrane (r_3031)
   H2O + 1-acylglycerophosphocholine (16:1) → H+ + palmitoleate + sn-glycero-3-phosphocholine  (endoplasmic reticulum membrane)
   Genes: NTE1 [YML059C]

3633. PC (1-18:0, 2-16:1) diacylglycerol (1-18:1, 2-18:1) acyltransferase, ER membrane (r_3006_fwd)
   diglyceride (1-18:1, 2-18:1) + phosphatidylcholine (1-18:0, 2-16:1) → triglyceride (1-18:1, 2-18:1, 3-16:1) + 1-acylglycerophosphocholine (18:0)  (endoplasmic reticulum membrane)
   Genes: LRO1 [YNR008W]

3634. LPC phospholipase B (18:0), ER membrane (r_3032)
   H2O + 1-acylglycerophosphocholine (18:0) → H+ + stearate + sn-glycero-3-phosphocholine  (endoplasmic reticulum membrane)
   Genes: NTE1 [YML059C]

3635. PC (1-18:1, 2-16:1) diacylglycerol (1-18:1, 2-18:1) acyltransferase, ER membrane (r_3007_fwd)
   diglyceride (1-18:1, 2-18:1) + phosphatidylcholine (1-18:1, 2-16:1) → triglyceride (1-18:1, 2-18:1, 3-16:1) + 1-acylglycerophosphocholine (18:1)  (endoplasmic reticulum membrane)
   Genes: LRO1 [YNR008W]

3636. LPC phospholipase B (18:1), ER membrane (r_3033)
   H2O + 1-acylglycerophosphocholine (18:1) → H+ + oleate + sn-glycero-3-phosphocholine  (endoplasmic reticulum membrane)
   Genes: NTE1 [YML059C]

3637. PC (1-16:0, 2-18:1) diacylglycerol (1-18:1, 2-18:1) acyltransferase, ER membrane (r_3008_fwd)
   diglyceride (1-18:1, 2-18:1) + phosphatidylcholine (1-16:0, 2-18:1) → triglyceride (1-18:1, 2-18:1, 3-18:1) + 1-acylglycerophosphocholine (16:0)  (endoplasmic reticulum membrane)
   Genes: LRO1 [YNR008W]

3638. PC (1-16:1, 2-18:1) diacylglycerol (1-18:1, 2-18:1) acyltransferase, ER membrane (r_3009_fwd)
   diglyceride (1-18:1, 2-18:1) + phosphatidylcholine (1-16:1, 2-18:1) → triglyceride (1-18:1, 2-18:1, 3-18:1) + 1-acylglycerophosphocholine (16:1)  (endoplasmic reticulum membrane)
   Genes: LRO1 [YNR008W]

3639. PC (1-18:0, 2-18:1) diacylglycerol (1-18:1, 2-18:1) acyltransferase, ER membrane (r_3010_fwd)
   diglyceride (1-18:1, 2-18:1) + phosphatidylcholine (1-18:0, 2-18:1) → triglyceride (1-18:1, 2-18:1, 3-18:1) + 1-acylglycerophosphocholine (18:0)  (endoplasmic reticulum membrane)
   Genes: LRO1 [YNR008W]

3640. PC (1-18:1, 2-18:1) diacylglycerol (1-18:1, 2-18:1) acyltransferase, ER membrane (r_3011_fwd)
   diglyceride (1-18:1, 2-18:1) + phosphatidylcholine (1-18:1, 2-18:1) → triglyceride (1-18:1, 2-18:1, 3-18:1) + 1-acylglycerophosphocholine (18:1)  (endoplasmic reticulum membrane)
   Genes: LRO1 [YNR008W]

3641. PC (1-18:1, 2-18:1) diacylglycerol (1-18:1, 2-16:1) acyltransferase, ER membrane (r_2979_fwd)
   diglyceride (1-18:1, 2-16:1) + phosphatidylcholine (1-18:1, 2-18:1) → triglyceride (1-18:1, 2-16:1, 3-18:1) + 1-acylglycerophosphocholine (18:1)  (endoplasmic reticulum membrane)
   Genes: LRO1 [YNR008W]

3642. PC (1-18:1, 2-18:1) diacylglycerol (1-16:0, 2-18:1) acyltransferase, ER membrane (r_2987_fwd)
   diglyceride (1-16:0, 2-18:1) + phosphatidylcholine (1-18:1, 2-18:1) → triglyceride (1-16:0, 2-18:1, 3-18:1) + 1-acylglycerophosphocholine (18:1)  (endoplasmic reticulum membrane)
   Genes: LRO1 [YNR008W]

3643. PC (1-18:1, 2-18:1) diacylglycerol (1-16:1, 2-18:1) acyltransferase, ER membrane (r_2995_fwd)
   diglyceride (1-16:1, 2-18:1) + phosphatidylcholine (1-18:1, 2-18:1) → triglyceride (1-16:1, 2-18:1, 3-18:1) + 1-acylglycerophosphocholine (18:1)  (endoplasmic reticulum membrane)
   Genes: LRO1 [YNR008W]

3644. PC (1-18:1, 2-18:1) diacylglycerol (1-18:0, 2-18:1) acyltransferase, ER membrane (r_3003_fwd)
   diglyceride (1-18:0, 2-18:1) + phosphatidylcholine (1-18:1, 2-18:1) → triglyceride (1-18:0, 2-18:1, 3-18:1) + 1-acylglycerophosphocholine (18:1)  (endoplasmic reticulum membrane)
   Genes: LRO1 [YNR008W]

3645. PC phospholipase B (1-18:1, 2-18:1), ER membrane (r_3029)
   H2O + phosphatidylcholine (1-18:1, 2-18:1) → H+ + oleate + 1-acylglycerophosphocholine (18:1)  (endoplasmic reticulum membrane)
   Genes: NTE1 [YML059C]

3646. PC (1-18:0, 2-18:1) diacylglycerol (1-18:1, 2-16:1) acyltransferase, ER membrane (r_2978_fwd)
   diglyceride (1-18:1, 2-16:1) + phosphatidylcholine (1-18:0, 2-18:1) → triglyceride (1-18:1, 2-16:1, 3-18:1) + 1-acylglycerophosphocholine (18:0)  (endoplasmic reticulum membrane)
   Genes: LRO1 [YNR008W]